Valine, leucine, and isoleucine metabolism in Escherichia coli P02997067 6
Subsystem of AGORA2 Escherichia coli P02997067 6, a genome-scale metabolic model of Escherichia coli P02997067 6, version 2.01. It holds 29 reactions and 28 genes.

1. acyl-CoA dehydrogenase (Isobutiryl-CoA) (ACOADH2), EC 1.3.8.1
   2 isobutyryl-CoA(4-) + O2 -> 2 2-Methylprop-2-enoyl-CoA + 2 Water  (cytosol)
   Genes: ECP029970676_RS03570

2. dihydroxy-acid dehydratase (2,3-dihydroxy-3-methylbutanoate) (DHAD1), EC 4.2.1.9
   (R)-2,3-Dihydroxy-3-methylbutanoate -> 3-methyl-2-oxobutanoate + Water  (cytosol)
   Genes: 1116131.3.4768.peg

3. 3-methyl-2-oxobutanoate synthase (3MOBS), EC 2.3.3.13, 4.1.3.12
   3-Carboxy-3-hydroxy-4-methylpentanoate + Coenzyme A + proton <-> 3-methyl-2-oxobutanoate + Acetyl-CoA + Water  (cytosol)
   Genes: 1116131.3.498.peg

4. Valine Transaminase (VALTA), EC 2.6.1.42, 2.6.1.6
   2-Oxoglutarate + L-valine <-> 3-methyl-2-oxobutanoate + L-glutamate  (cytosol)
   Genes: 1116131.3.4767_18.peg

5. Valine-pyruvate aminotransferase, reversible (VPAMTr), EC 2.6.1.66
   Pyruvate + L-valine <-> 3-methyl-2-oxobutanoate + L-alanine  (cytosol)
   Genes: 1116131.3.4552.peg

6. Isoleucine Transaminase (ILETA), EC 2.6.1.42
   2-Oxoglutarate + L-isoleucine <-> 3-methyl-2-oxopentanoate + L-glutamate  (cytosol)
   Genes: 1116131.3.4767_18.peg

7. 2-oxoisovalerate dehydrogenase (acylating; 3-methyl-2-oxopentanoate) (OIVD3), EC 1.2.1.25
   3-methyl-2-oxopentanoate + Coenzyme A + Nicotinamide adenine dinucleotide -> 2-methylbutanoyl-CoA(4-) + Carbon dioxide + Nicotinamide adenine dinucleotide - reduced  (cytosol)

8. (S)-2-methylbutanoyl-CoA:oxygen 2,3-oxidoreductase (ACOAD20), EC 1.3.8.1
   2 2-methylbutanoyl-CoA(4-) + O2 -> 2 2-methylcrotonoyl-CoA(4-) + 2 Water  (cytosol)
   Genes: ECP029970676_RS03570

9. Leucine Transaminase (LEUTA), EC 2.6.1.42, 2.6.1.6, 2.6.1.67
   2-Oxoglutarate + L-leucine <-> 4-methyl-2-oxopentanoate + L-glutamate  (cytosol)
   Genes: 1116131.3.4767_18.peg

10. 2-oxoisovalerate dehydrogenase (acylating; 4-methyl-2-oxopentaoate) (OIVD1r), EC 1.2.1.25
   4-methyl-2-oxopentanoate + Coenzyme A + Nicotinamide adenine dinucleotide <-> Carbon dioxide + Isovaleryl-CoA + Nicotinamide adenine dinucleotide - reduced  (cytosol)

11. 3 hydroxyisobutyrate dehydrogenase (HIBD), EC 1.1.1.31
   3-hydroxy-2-methylpropanoate + Nicotinamide adenine dinucleotide -> 2-methyl-3-oxopropanoate + proton + Nicotinamide adenine dinucleotide - reduced  (cytosol)
   Genes: ECP029970676_RS16470 or ECP029970676_RS00340

12. (2R,3S)-3-methylmalate:NAD+ oxidoreductase (IPMD2)
   D-erythro-3-Methylmalate + Nicotinamide adenine dinucleotide -> 2-Oxobutanoate + Carbon dioxide + Nicotinamide adenine dinucleotide - reduced  (cytosol)
   Genes: 1116131.3.497.peg

13. (S)-2-Aceto-2-hydroxybutanoate pyruvate-lyase (carboxylating) (ACHBPL), EC 2.2.1.6
   2-Oxobutanoate + Hydroxy ethyl Thiamin diphosphate <-> (S)-2-Aceto-2-hydroxybutanoate + Thiamine diphosphate  (cytosol)
   Genes: 1116131.3.4660_7.peg or 1116131.3.4661_6.peg or 1116131.3.4765_6.peg or 1116131.3.4766_7.peg or 1116131.3.502_6.peg or 1116131.3.503_7.peg

14. (S)-2-Aceto-2-hydroxybutanoate isomerase (2AHBUTI), EC 1.1.1.86, 5.4.99.3
   (S)-2-Aceto-2-hydroxybutanoate <-> (R)-3-Hydroxy-3-methyl-2-oxopentanoate  (cytosol)
   Genes: ECP029970676_RS24230

15. (R)-2,3-Dihydroxy-3-methylpentanoate:NADP+ oxidoreductase (23DHMPO), EC 1.1.1.86
   (R)-2,3-Dihydroxy-3-methylpentanoate + Nicotinamide adenine dinucleotide phosphate <-> (R)-3-Hydroxy-3-methyl-2-oxopentanoate + proton + Nicotinamide adenine dinucleotide phosphate - reduced  (cytosol)
   Genes: ECP029970676_RS24230

16. ketol-acid reductoisomerase (2-Acetolactate) (KARA2), EC 1.1.1.86
   (S)-2-Aceto-2-hydroxybutanoate + proton + Nicotinamide adenine dinucleotide phosphate - reduced <-> (R)-2,3-Dihydroxy-3-methylpentanoate + Nicotinamide adenine dinucleotide phosphate  (cytosol)
   Genes: 1116131.3.4771.peg

17. Dihydroxy-acid dehydratase (2,3-dihydroxy-3-methylpentanoate) (DHAD2), EC 4.2.1.9
   (R)-2,3-Dihydroxy-3-methylpentanoate -> 3-methyl-2-oxopentanoate + Water  (cytosol)
   Genes: 1116131.3.4768.peg

18. pyruvatethiamin diphosphate acetaldehydetransferase (ACLS_a), EC 2.2.1.6
   proton + Pyruvate + Thiamine diphosphate -> Carbon dioxide + Hydroxy ethyl Thiamin diphosphate  (cytosol)
   Genes: ((ECP029970676_RS23605 or ECP029970676_RS24200 or ECP029970676_RS02690) and (ECP029970676_RS24205 or ECP029970676_RS02695 or ECP029970676_RS23600)) or ECP029970676_RS02875

19. 2-Acetolactate pyruvate-lyase (carboxylating) (ACLS_b), EC 2.2.1.6
   (S)-2-Acetolactate + Thiamine diphosphate <-> Hydroxy ethyl Thiamin diphosphate + Pyruvate  (cytosol)
   Genes: 1116131.3.4660_7.peg or 1116131.3.4661_6.peg or 1116131.3.4765_6.peg or 1116131.3.4766_7.peg or 1116131.3.502_6.peg or 1116131.3.503_7.peg

20. Lipoamide synthase (LPAMS), EC 1.2.4.1
   S-Acetyldihydrolipoamide + Thiamine diphosphate -> Hydroxy ethyl Thiamin diphosphate + lipoamide  (cytosol)
   Genes: ECP029970676_RS02875

21. 3-isopropylmalate dehydrogenase (EC 1.1.1.85) (IPMDr)
   3-Carboxy-2-hydroxy-4-methylpentanoate + Nicotinamide adenine dinucleotide <-> 3-Carboxy-4-methyl-2-oxopentanoate + proton + Nicotinamide adenine dinucleotide - reduced  (cytosol)
   Genes: 1116131.3.497.peg

22. 2-Oxo-4-methyl-3-carboxypentanoate decarboxylation (OMCDC), EC 1.1.1.85
   3-Carboxy-4-methyl-2-oxopentanoate + proton -> 4-methyl-2-oxopentanoate + Carbon dioxide  (cytosol)

23. 3-isopropylmalate dehydratase (IPPMIa), EC 4.2.1.33
   3-Carboxy-2-hydroxy-4-methylpentanoate <-> 2-Isopropylmaleate + Water  (cytosol)
   Genes: 1116131.3.495_16.peg or 1116131.3.496_15.peg

24. 2-isopropylmalate hydratase (IPPMIb), EC 4.2.1.33
   2-Isopropylmaleate + Water <-> 3-Carboxy-3-hydroxy-4-methylpentanoate  (cytosol)
   Genes: 1116131.3.495_16.peg or 1116131.3.496_15.peg

25. ketol-acid reductoisomerase (2,3-dihydroxy-3-methylbutanoate) (KARA1), EC 1.1.1.86
   (R)-2,3-Dihydroxy-3-methylbutanoate + Nicotinamide adenine dinucleotide phosphate <-> (S)-2-Acetolactate + proton + Nicotinamide adenine dinucleotide phosphate - reduced  (cytosol)
   Genes: 1116131.3.4771.peg

26. (S)-2-Acetolactate isomerase (ALACI), EC 5.4.99.3, 1.1.1.86
   (S)-2-Acetolactate <-> 2-Oxo-3-hydroxyisovalerate  (cytosol)
   Genes: 1116131.3.4771.peg

27. ketol-acid reductoisomerase (2,3-dihydroxy-3-methylbutanoate) (KARA3), EC 1.1.1.86
   (R)-2,3-Dihydroxy-3-methylbutanoate + Nicotinamide adenine dinucleotide phosphate <-> 2-Oxo-3-hydroxyisovalerate + proton + Nicotinamide adenine dinucleotide phosphate - reduced  (cytosol)
   Genes: 1116131.3.4771.peg

28. 2-Methylacetyl-CoA thiolase (MACCOAT), EC 2.3.1.16
   2-methylacetoacetyl-CoA(4-) + Coenzyme A -> Acetyl-CoA + Propanoyl-CoA  (cytosol)
   Genes: ECP029970676_RS16475 or ECP029970676_RS00345

29. Methylmalonyl Coenzyme A Decarboxylase (MMCD), EC 4.1.1.9
   proton + (S)-methylmalonyl-CoA(5-) -> Carbon dioxide + Propanoyl-CoA  (cytosol)
   Genes: ECP029970676_RS19575